Metabolic pathways - Sphingobium sp. MI1205 (part 8 of 8)
KEGG pathway spmi01100
Organism: Sphingobium sp. MI1205 (Prokaryotes > Bacteria > Alphaproteobacteria > Sphingobium)
Derived from the reference map by orthology, which does not show that the pathway is active here.

Further reactions:
Glutathione disulfide <=> Glutathione. 2 Glutathione + ROOH <=> Glutathione disulfide + H2O + ROH (R12578, EC 1.11.1.27). Catalysed by glutaredoxin/glutathione-dependent peroxiredoxin: K663_07670.
Nitroalkane <=> Nitrite. Ethylnitronate + Oxygen + Reduced FMN <=> Acetaldehyde + Nitrite + FMN + H2O (R00025, EC 1.13.12.16). Catalysed by nitronate monooxygenase: K663_06195.
Peptide <=> L-Proline. Peptide + H2O <=> L-Proline + Peptide (R00135, EC 3.4.11.5). Catalysed by proline iminopeptidase: K663_14655.
(R)-Malate <=> Pyruvate. (R)-Malate + NAD+ <=> Pyruvate + CO2 + NADH + H+ (R00215, EC 1.1.1.83). Catalysed by tartrate dehydrogenase/decarboxylase / D-malate dehydrogenase: K663_05880.
4-Hydroxy-2-oxoglutarate <=> Glyoxylate. 4-Hydroxy-2-oxoglutarate <=> Pyruvate + Glyoxylate (R00470, EC 4.1.3.42). Catalysed by 2-dehydro-3-deoxyphosphogluconate aldolase / (4S)-4-hydroxy-2-oxoglutarate aldolase: K663_09950.
L-Asparagine <=> L-Aspartate. L-Asparagine + H2O <=> L-Aspartate + Ammonia (R00485, EC 3.5.1.1). Catalysed by L-asparaginase: K663_05235.
L-Asparagine <=> L-Aspartate. ATP + L-Aspartate + L-Glutamine + H2O <=> AMP + Diphosphate + L-Asparagine + L-Glutamate (R00578, EC 6.3.5.4). Catalysed by asparagine synthase (glutamine-hydrolysing): K663_06490.
ITP <=> IMP. ITP + H2O <=> IMP + Diphosphate (R00720, EC 3.6.1.66). Catalysed by XTP/dITP diphosphohydrolase: K663_13390; nucleoside triphosphate diphosphatase: K663_07550.
ITP <=> IDP. ATP + IDP <=> ADP + ITP (R00722, EC 2.7.4.6). Catalysed by nucleoside-diphosphate kinase: K663_04250.
Ethanol <=> Acetaldehyde. Ethanol + NAD+ <=> Acetaldehyde + NADH + H+ (R00754, EC 1.1.1.1). Catalysed by S-(hydroxymethyl)glutathione dehydrogenase / alcohol dehydrogenase: K663_00335; alcohol dehydrogenase, propanol-preferring: K663_04995, K663_08735, K663_19388.
D-Sorbitol <=> D-Fructose. D-Sorbitol + NAD+ <=> D-Fructose + NADH + H+ (R00875, EC 1.1.1.-). Catalysed by galactitol 2-dehydrogenase / sorbitol dehydrogenase: K663_10530.
ADP-ribose <=> D-Ribose 5-phosphate. ADP-ribose + H2O <=> AMP + D-Ribose 5-phosphate (R01054, EC 3.6.1.13, 3.6.1.-). Catalysed by ADP-ribose diphosphatase: K663_14040.
Acyl-[acyl-carrier protein] <=> trans-2,3-Dehydroacyl-[acyl-carrier protein]. Acyl-[acyl-carrier protein] + NADP+ <=> trans-2,3-Dehydroacyl-[acyl-carrier protein] + NADPH + H+ (R01404, EC 1.3.1.10). Catalysed by enoyl-[acyl-carrier protein] reductase I: K663_01335.
1,4-beta-D-Xylan <=> D-Xylose. D-Xylose + 1,4-beta-D-Xylan <=> 1,4-beta-D-Xylan + H2O (R01433, EC 3.2.1.37). Catalysed by xylan 1,4-beta-xylosidase: K663_01060.
D-Xylose <=> D-Xylonolactone. D-Xylose + NAD+ <=> D-Xylonolactone + NADH + H+ (R01429, EC 1.1.1.175). Catalysed by D-xylose 1-dehydrogenase: K663_01030.
D-Xylonolactone <=> D-Xylonate. D-Xylonolactone + H2O <=> D-Xylonate (R02427, EC 3.1.1.110). Catalysed by xylono-1,5-lactonase: K663_01025.
D-Xylonate <=> 2-Dehydro-3-deoxy-D-xylonate. D-Xylonate <=> 2-Dehydro-3-deoxy-D-xylonate + H2O (R02429, EC 4.2.1.82). Catalysed by xylonate dehydratase: K663_01050.
Cob(I)alamin <=> Cobamide coenzyme. ATP + Cob(I)alamin <=> Triphosphate + Cobamide coenzyme (R01492, EC 2.5.1.17). Catalysed by cob(I)alamin adenosyltransferase: K663_03045; cob(I)alamin adenosyltransferase: K663_18381.
Deoxycytidine <=> dCMP. dCMP + H2O <=> Deoxycytidine + Orthophosphate (R01664, EC 3.1.3.5). Catalysed by 5'/3'-nucleotidase: surE.
Pyridoxal <=> Pyridoxamine. Pyridoxamine + H2O + Oxygen <=> Pyridoxal + Ammonia + Hydrogen peroxide (R01710, EC 1.4.3.5). Catalysed by pyridoxamine 5'-phosphate oxidase: K663_01320.
Pyridoxal <=> Pyridoxine. Pyridoxine + Oxygen <=> Pyridoxal + Hydrogen peroxide (R01711, EC 1.4.3.5). Catalysed by pyridoxamine 5'-phosphate oxidase: K663_01320.
(R)-S-Lactoylglutathione <=> (R)-Lactate. (R)-S-Lactoylglutathione + H2O <=> Glutathione + (R)-Lactate (R01736, EC 3.1.2.6). Catalysed by hydroxyacylglutathione hydrolase: K663_02680, K663_03280, K663_15820.
O-Acetyl-L-homoserine <=> L-Homoserine. Acetyl-CoA + L-Homoserine <=> CoA + O-Acetyl-L-homoserine (R01776, EC 2.3.1.31). Catalysed by homoserine O-acetyltransferase/O-succinyltransferase: metX.
Imidazole-4-acetaldehyde <=> Imidazole-4-acetate. Imidazole-4-acetaldehyde + NAD+ + H2O <=> Imidazole-4-acetate + NADH + H+ (R04065, EC 1.2.1.3). Catalysed by aldehyde dehydrogenase (NAD+): K663_05895.
Arachidonate <=> Phosphatidylcholine. Phosphatidylcholine + H2O <=> 1-Acyl-sn-glycero-3-phosphocholine + Arachidonate (R01317, EC 3.1.1.4). Catalysed by phospholipase A1/A2: K663_08380.
Nicotinamide-beta-riboside <=> Nicotinamide D-ribonucleotide. Nicotinamide D-ribonucleotide + H2O <=> Nicotinamide-beta-riboside + Orthophosphate (R02323, EC 3.1.3.5). Catalysed by 5'/3'-nucleotidase: surE.
Nicotinamide D-ribonucleotide <=> NAD+. NAD+ + H2O <=> AMP + Nicotinamide D-ribonucleotide (R00103, EC 3.6.1.22, 3.6.1.9). Catalysed by NAD+ diphosphatase: K663_15745; nucleoside triphosphate diphosphatase: K663_07550.
Nicotinamide D-ribonucleotide <=> NAD+. ATP + Nicotinamide D-ribonucleotide <=> Diphosphate + NAD+ (R00137, EC 2.7.7.18). Catalysed by nicotinate-nucleotide adenylyltransferase: nadD.
Nicotinamide D-ribonucleotide <=> Nicotinate D-ribonucleotide. Nicotinamide D-ribonucleotide + H2O <=> Nicotinate D-ribonucleotide + Ammonia (R02322, EC 3.5.1.42). Catalysed by nicotinamide-nucleotide amidase: K663_07505, K663_16891.
Deoxycytidine <=> Deoxyuridine. Deoxycytidine + H2O <=> Deoxyuridine + Ammonia (R02485, EC 3.5.4.5). Catalysed by cytidine deaminase: K663_06625.
Deoxyuridine <=> dUMP. dUMP + H2O <=> Deoxyuridine + Orthophosphate (R02102, EC 3.1.3.5). Catalysed by 5'/3'-nucleotidase: surE.
Deoxyuridine <=> Uracil. Deoxyuridine + Orthophosphate <=> Uracil + 2-Deoxy-D-ribose 1-phosphate (R02484, EC 2.4.2.4). Catalysed by thymidine phosphorylase: K663_05075, K663_08720.
(R)-Lactaldehyde <=> Methylglyoxal. (R)-Lactaldehyde + NAD+ <=> Methylglyoxal + NADH + H+ (R02527, EC 1.1.1.79). Catalysed by glyoxylate/hydroxypyruvate reductase: K663_05945.
(R)-S-Lactoylglutathione <=> Methylglyoxal. (R)-S-Lactoylglutathione <=> Glutathione + Methylglyoxal (R02530, EC 4.4.1.5). Catalysed by lactoylglutathione lyase: K663_15825, K663_18071.
beta-D-Fructose 6-phosphate <=> alpha-D-Glucose 6-phosphate. alpha-D-Glucose 6-phosphate <=> beta-D-Fructose 6-phosphate (R02740, EC 5.3.1.9). Catalysed by glucose-6-phosphate isomerase: pgi.
3-Oxoacyl-[acyl-carrier protein] <=> (3R)-3-Hydroxyacyl-[acyl-carrier protein]. (3R)-3-Hydroxyacyl-[acyl-carrier protein] + NADP+ <=> 3-Oxoacyl-[acyl-carrier protein] + NADPH + H+ (R02767, EC 1.1.1.100). Catalysed by 3-oxoacyl-[acyl-carrier protein] reductase: K663_10005, K663_16020, K663_17316, K663_18126, K663_20438.
(3R)-3-Hydroxyacyl-[acyl-carrier protein] <=> trans-2,3-Dehydroacyl-[acyl-carrier protein]. (3R)-3-Hydroxyacyl-[acyl-carrier protein] <=> trans-2,3-Dehydroacyl-[acyl-carrier protein] + H2O (R10208, EC 4.2.1.59). Catalysed by 3-hydroxyacyl-[acyl-carrier-protein] dehydratase: K663_05460.
UDP-N-acetylmuramoyl-L-alanine <=> UDP-N-acetylmuramoyl-L-alanyl-D-glutamate. ATP + UDP-N-acetylmuramoyl-L-alanine + D-Glutamate <=> ADP + Orthophosphate + UDP-N-acetylmuramoyl-L-alanyl-D-glutamate (R02783, EC 6.3.2.9). Catalysed by UDP-N-acetylmuramoylalanine--D-glutamate ligase: K663_12075.
UDP-N-acetylmuramoyl-L-alanyl-gamma-D-glutamyl-L-lysine <=> UDPMurNAc(oyl-L-Ala-D-gamma-Glu-L-Lys-D-Ala-D-Ala). ATP + UDP-N-acetylmuramoyl-L-alanyl-gamma-D-glutamyl-L-lysine + D-Alanyl-D-alanine <=> ADP + Orthophosphate + UDPMurNAc(oyl-L-Ala-D-gamma-Glu-L-Lys-D-Ala-D-Ala) (R04573, EC 6.3.2.10). Catalysed by UDP-N-acetylmuramoyl-tripeptide--D-alanyl-D-alanine ligase: K663_12085.
UDPMurNAc(oyl-L-Ala-D-gamma-Glu-L-Lys-D-Ala-D-Ala) <=> MurAc(oyl-L-Ala-D-gamma-Glu-L-Lys-D-Ala-D-Ala)-diphospho-undecaprenol. UDPMurNAc(oyl-L-Ala-D-gamma-Glu-L-Lys-D-Ala-D-Ala) + di-trans,poly-cis-Undecaprenyl phosphate <=> UMP + MurAc(oyl-L-Ala-D-gamma-Glu-L-Lys-D-Ala-D-Ala)-diphospho-undecaprenol (R05629, EC 2.7.8.13). Catalysed by phospho-N-acetylmuramoyl-pentapeptide-transferase: mraY.
MurAc(oyl-L-Ala-D-gamma-Glu-L-Lys-D-Ala-D-Ala)-diphospho-undecaprenol <=> Undecaprenyl-diphospho-N-acetylmuramoyl-(N-acetylglucosamine)-L-alanyl-gamma-D-glutamyl-L-lysyl-D-alanyl-D-alanine. MurAc(oyl-L-Ala-D-gamma-Glu-L-Lys-D-Ala-D-Ala)-diphospho-undecaprenol + UDP-N-acetyl-alpha-D-glucosamine <=> Undecaprenyl-diphospho-N-acetylmuramoyl-(N-acetylglucosamine)-L-alanyl-gamma-D-glutamyl-L-lysyl-D-alanyl-D-alanine + UDP (R05662, EC 2.4.1.227). Catalysed by UDP-N-acetylglucosamine--N-acetylmuramyl-(pentapeptide) pyrophosphoryl-undecaprenol N-acetylglucosamine transferase: murG.
XTP <=> Xanthosine 5'-phosphate. XTP + H2O <=> Xanthosine 5'-phosphate + Diphosphate (R02720, EC 3.6.1.66). Catalysed by XTP/dITP diphosphohydrolase: K663_13390.
Pantetheine <=> Pantetheine 4'-phosphate. ATP + Pantetheine <=> ADP + Pantetheine 4'-phosphate (R02971, EC 2.7.1.33). Catalysed by type III pantothenate kinase: K663_10855.
UDP-N-acetylmuramoyl-L-alanine <=> UDP-N-acetylmuramate. ATP + UDP-N-acetylmuramate + L-Alanine <=> ADP + Orthophosphate + UDP-N-acetylmuramoyl-L-alanine (R03193, EC 6.3.2.8). Catalysed by UDP-N-acetylmuramate--alanine ligase: murC (K663_12060).
4-Trimethylammoniobutanal <=> 4-Trimethylammoniobutanoate. 4-Trimethylammoniobutanal + NAD+ + H2O <=> 4-Trimethylammoniobutanoate + NADH + H+ (R03283, EC 1.2.1.3). Catalysed by aldehyde dehydrogenase (NAD+): K663_05895.
3'-AMP <=> Adenosine. 3'-AMP + H2O <=> Adenosine + Orthophosphate (R01562, EC 3.1.3.6). Catalysed by 5'/3'-nucleotidase: surE.
3'-UMP <=> Uridine. 3'-UMP + H2O <=> Uridine + Orthophosphate (R01877, EC 3.1.3.6). Catalysed by 5'/3'-nucleotidase: surE.
Carbamate <=> Carbamoyl phosphate. ATP + Carbamate <=> ADP + Carbamoyl phosphate (R01395, EC 6.3.5.5). Catalysed by carbamoyl-phosphate synthase large subunit: carB, K663_14440; carbamoyl-phosphate synthase small subunit: K663_06865.
D-Allose 6-phosphate <=> D-Allulose 6-phosphate (R09030, EC 5.3.1.6). Catalysed by ribose 5-phosphate isomerase B: K663_07175.
L-Selenocysteine <=> L-Alanine + Hydrogen selenide. L-Selenocysteine + Reduced acceptor <=> Hydrogen selenide + L-Alanine + Acceptor (R03599, EC 4.4.1.16). Catalysed by cysteine desulfurase / selenocysteine lyase: K663_15565.
Linoleate <=> Phosphatidylcholine. Phosphatidylcholine + H2O <=> 1-Acyl-sn-glycero-3-phosphocholine + Linoleate (R07064, EC 3.1.1.4). Catalysed by phospholipase A1/A2: K663_08380.
Phylloquinone <=> Phylloquinol. Phylloquinone + NADH + H+ <=> Phylloquinol + NAD+ (R03816, EC 1.6.5.2). Catalysed by NAD(P)H dehydrogenase (quinone): K663_05080; NAD(P)H dehydrogenase (quinone): K663_06575, K663_21293.
Glutaminyl-tRNA <=> L-Glutamyl-tRNA(Gln). Glutaminyl-tRNA + L-Glutamate + Orthophosphate + ADP <=> L-Glutamyl-tRNA(Gln) + L-Glutamine + ATP + H2O (R03905, EC 6.3.5.7). Catalysed by aspartyl-tRNA(Asn)/glutamyl-tRNA(Gln) amidotransferase subunit A: gatA (K663_07045); aspartyl-tRNA(Asn)/glutamyl-tRNA(Gln) amidotransferase subunit B: gatB (K663_07050); aspartyl-tRNA(Asn)/glutamyl-tRNA(Gln) amidotransferase subunit C: gatC (K663_07040).
3'-CMP <=> Cytidine. 3'-CMP + H2O <=> Cytidine + Orthophosphate (R02370, EC 3.1.3.6). Catalysed by 5'/3'-nucleotidase: surE.
3-Hydroxyisovaleryl-CoA <=> 3-Methylcrotonyl-CoA. 3-Hydroxyisovaleryl-CoA <=> 3-Methylcrotonyl-CoA + H2O (R04137, EC 4.2.1.17). Catalysed by enoyl-CoA hydratase: K663_09875, K663_17056, K663_20143; 3-hydroxyacyl-CoA dehydrogenase / enoyl-CoA hydratase / 3-hydroxybutyryl-CoA epimerase: K663_09905, K663_16070.
(2S,3S)-3-Hydroxy-2-methylbutanoyl-CoA <=> 2-Methylacetoacetyl-CoA. (2S,3S)-3-Hydroxy-2-methylbutanoyl-CoA + NAD+ <=> 2-Methylacetoacetyl-CoA + NADH + H+ (R04203, EC 1.1.1.35). Catalysed by 3-hydroxyacyl-CoA dehydrogenase / enoyl-CoA hydratase / 3-hydroxybutyryl-CoA epimerase: K663_09905, K663_16070.
(2S,3S)-3-Hydroxy-2-methylbutanoyl-CoA <=> 2-Methylbut-2-enoyl-CoA. (2S,3S)-3-Hydroxy-2-methylbutanoyl-CoA <=> 2-Methylbut-2-enoyl-CoA + H2O (R04204, EC 4.2.1.17). Catalysed by enoyl-CoA hydratase: K663_09875, K663_17056, K663_20143; 3-hydroxyacyl-CoA dehydrogenase / enoyl-CoA hydratase / 3-hydroxybutyryl-CoA epimerase: K663_09905, K663_16070.
2-Methylbut-2-enoyl-CoA <=> (S)-2-Methylbutanoyl-CoA. (S)-2-Methylbutanoyl-CoA + Acceptor <=> 2-Methylbut-2-enoyl-CoA + Reduced acceptor (R03172, EC 1.3.8.7). Catalysed by acyl-CoA dehydrogenase: K663_17271, K663_17676, K663_18166, K663_22193.
4-Hydroxyphenylethanol <=> 4-Hydroxyphenylacetaldehyde. 4-Hydroxyphenylethanol + NAD+ <=> 4-Hydroxyphenylacetaldehyde + NADH + H+ (R04304, EC 1.1.1.90). Catalysed by aryl-alcohol dehydrogenase: K663_19833.
O-1-Alk-1-enyl-2-acyl-sn-glycero-3-phosphoethanolamine <=> 1-Alkenyl-2-acylglycerol. O-1-Alk-1-enyl-2-acyl-sn-glycero-3-phosphoethanolamine + H2O <=> 1-Alkenyl-2-acylglycerol + Ethanolamine phosphate (R07381, EC 3.1.4.3). Catalysed by phospholipase C: K663_03485.
Phenylpropanoate <=> cis-3-(Carboxy-ethyl)-3,5-cyclo-hexadiene-1,2-diol. Phenylpropanoate + Oxygen + NADH + H+ <=> cis-3-(Carboxy-ethyl)-3,5-cyclo-hexadiene-1,2-diol + NAD+ (R06782, EC 1.14.12.19). Catalysed by 3-phenylpropionate/trans-cinnamate dioxygenase ferredoxin reductase component: K663_06390; 3-phenylpropionate/trans-cinnamate dioxygenase ferredoxin component: K663_17211, K663_20493.
5-Hydroxyindoleacetaldehyde <=> 5-Hydroxyindoleacetate. 5-Hydroxyindoleacetaldehyde + NAD+ + H2O <=> 5-Hydroxyindoleacetate + H+ + NADH (R04903, EC 1.2.1.3). Catalysed by aldehyde dehydrogenase (NAD+): K663_05895.
L-Selenocystathionine <=> Selenohomocysteine. L-Selenocystathionine + H2O <=> Selenohomocysteine + Ammonia + Pyruvate (R04941, EC 4.4.1.13). Catalysed by cysteine-S-conjugate beta-lyase: K663_01825.
Selenohomocysteine <=> L-Selenomethionine. Selenohomocysteine + 5-Methyltetrahydropteroyltri-L-glutamate <=> L-Selenomethionine + Tetrahydropteroyltri-L-glutamate (R09365, EC 2.1.1.13). Catalysed by 5-methyltetrahydrofolate--homocysteine methyltransferase: K663_13775, K663_13780.
L-Selenomethionine <=> Methaneselenol. L-Selenomethionine + H2O <=> Methaneselenol + Ammonia + 2-Oxobutanoate (R04770, EC 4.4.1.11). Catalysed by methionine-gamma-lyase: K663_00230.
L-Selenomethionine <=> Selenomethionyl-tRNA(Met). ATP + L-Selenomethionine + tRNA(Met) <=> AMP + Diphosphate + Selenomethionyl-tRNA(Met) (R04773, EC 6.1.1.10). Catalysed by methionyl-tRNA synthetase: K663_07575.
Guanosine 3'-phosphate <=> Guanosine. Guanosine 3'-phosphate + H2O <=> Guanosine + Orthophosphate (R02148, EC 3.1.3.6). Catalysed by 5'/3'-nucleotidase: surE.
Ethanol <=> Acetaldehyde. Ethanol + 2 Ferricytochrome c <=> 2 Ferrocytochrome c + Acetaldehyde + 2 H+ (R05198, EC 1.1.2.8). Catalysed by alcohol dehydrogenase (cytochrome c): K663_19553.
trans-3-Chloroacrylic acid <=> trans-3-Chloroallyl aldehyde. trans-3-Chloroallyl aldehyde + H2O <=> trans-3-Chloroacrylic acid + 2 H+ (R05237, EC 1.2.1.3). Catalysed by aldehyde dehydrogenase (NAD+): K663_05895.
trans-3-Chloroallyl aldehyde <=> trans-3-Chloro-2-propene-1-ol. trans-3-Chloro-2-propene-1-ol + NAD+ <=> trans-3-Chloroallyl aldehyde + NADH + H+ (R05233, EC 1.1.1.1). Catalysed by S-(hydroxymethyl)glutathione dehydrogenase / alcohol dehydrogenase: K663_00335; alcohol dehydrogenase, propanol-preferring: K663_04995, K663_08735, K663_19388.
trans-3-Chloro-2-propene-1-ol <=> trans-1,3-Dichloropropene. trans-1,3-Dichloropropene + H2O <=> trans-3-Chloro-2-propene-1-ol + Hydrochloric acid (R05367, EC 3.8.1.5). Catalysed by haloalkane dehalogenase: K663_20098, K663_22528, K663_22543.
cis-3-Chloroacrylic acid <=> cis-3-Chloroallyl aldehyde. cis-3-Chloroallyl aldehyde + H2O <=> cis-3-Chloroacrylic acid + 2 H+ (R05238, EC 1.2.1.3). Catalysed by aldehyde dehydrogenase (NAD+): K663_05895.
cis-3-Chloroallyl aldehyde <=> cis-3-Chloro-2-propene-1-ol. cis-3-Chloro-2-propene-1-ol + NAD+ <=> cis-3-Chloroallyl aldehyde + NADH + H+ (R05234, EC 1.1.1.1). Catalysed by S-(hydroxymethyl)glutathione dehydrogenase / alcohol dehydrogenase: K663_00335; alcohol dehydrogenase, propanol-preferring: K663_04995, K663_08735, K663_19388.
cis-3-Chloro-2-propene-1-ol <=> cis-1,3-Dichloropropene. cis-1,3-Dichloropropene + H2O <=> cis-3-Chloro-2-propene-1-ol + Hydrochloric acid (R05368, EC 3.8.1.5). Catalysed by haloalkane dehalogenase: K663_20098, K663_22528, K663_22543.
2,5-Dichloro-2,5-cyclohexadiene-1,4-diol <=> 2,5-Dichlorohydroquinone. 2,5-Dichloro-2,5-cyclohexadiene-1,4-diol + NAD+ <=> 2,5-Dichlorohydroquinone + NADH + H+ (R05243, EC 1.3.1.-). Catalysed by 2,5-dichloro-2,5-cyclohexadiene-1,4-diol dehydrogenase 1: K663_20038; 2,5-dichloro-2,5-cyclohexadiene-1,4-diol dehydrogenase 2: K663_22188.
Chloroacetic acid <=> Chloroacetaldehyde. Chloroacetaldehyde + NAD+ + H2O <=> Chloroacetic acid + NADH + H+ (R05286, EC 1.2.1.3). Catalysed by aldehyde dehydrogenase (NAD+): K663_05895.
Chloroacetaldehyde <=> 2-Chloroethanol. 2-Chloroethanol + 2 Ferricytochrome c <=> Chloroacetaldehyde + 2 Ferrocytochrome c + 2 H+ (R05285, EC 1.1.2.8). Catalysed by alcohol dehydrogenase (cytochrome c): K663_19553.
2-Chloroethanol <=> 1,2-Dichloroethane. 1,2-Dichloroethane + H2O <=> 2-Chloroethanol + Hydrochloric acid (R05284, EC 3.8.1.5). Catalysed by haloalkane dehalogenase: K663_20098, K663_22528, K663_22543.
Chloroacetic acid <=> Glycolate. Chloroacetic acid + H2O <=> Glycolate + Hydrochloric acid (R05287, EC 3.8.1.2). Catalysed by 2-haloacid dehalogenase: K663_05940, K663_13315.
2,6-Dichlorohydroquinone <=> 2-Chloromaleylacetate. 2,6-Dichlorohydroquinone + Oxygen + H2O <=> 2-Chloromaleylacetate + Hydrochloric acid (R05408, EC 1.13.11.-). Catalysed by 2,6-dichloro-p-hydroquinone 1,2-dioxygenase: K663_19888.
2-Chloromaleylacetate <=> 2-Maleylacetate. 2-Chloromaleylacetate + NADH <=> 2-Maleylacetate + NAD+ + Cl- (R05355, EC 1.3.1.32). Catalysed by maleylacetate reductase: K663_19898, K663_21328, K663_22003.
3,6-Dichlorocatechol <=> 2,5-Dichloro-cis,cis-muconate. 3,6-Dichlorocatechol + Oxygen <=> 2,5-Dichloro-cis,cis-muconate (R05409, EC 1.13.11.-). Catalysed by chlorocatechol 1,2-dioxygenase: K663_21323.
cis-2-Chloro-4-carboxymethylenebut-2-en-1,4-olide <=> 2-Chloromaleylacetate. cis-2-Chloro-4-carboxymethylenebut-2-en-1,4-olide + H2O <=> 2-Chloromaleylacetate (R05511, EC 3.1.1.45). Catalysed by carboxymethylenebutenolidase: K663_00160, K663_02545, K663_22013.
Cobalt-precorrin 3 <=> Cobalt-precorrin 4. Cobalt-precorrin 3 + S-Adenosyl-L-methionine <=> Cobalt-precorrin 4 + S-Adenosyl-L-homocysteine (R05809, EC 2.1.1.131). Catalysed by precorrin-3B C17-methyltransferase / cobalt-factor III methyltransferase: K663_18406.
L-Allothreonine <=> Glycine. L-Allothreonine <=> Glycine + Acetaldehyde (R06171, EC 4.1.2.48). Catalysed by threonine aldolase: K663_15535.
(R,R)-Tartaric acid <=> 2-Hydroxy-3-oxosuccinate. (R,R)-Tartaric acid + NAD+ <=> 2-Hydroxy-3-oxosuccinate + NADH + H+ (R06180, EC 1.1.1.93). Catalysed by tartrate dehydrogenase/decarboxylase / D-malate dehydrogenase: K663_05880.
4'-Hydroxyacetophenone <=> 4-Hydroxyphenyl acetate. 4'-Hydroxyacetophenone + NADPH + H+ + Oxygen <=> 4-Hydroxyphenyl acetate + NADP+ + H2O (R06892, EC 1.14.13.84). Catalysed by 4-hydroxyacetophenone monooxygenase: K663_17836, K663_17946, K663_18141, K663_19768.
1-(1-Alkenyl)-sn-glycero-3-phosphoethanolamine <=> O-1-Alk-1-enyl-2-acyl-sn-glycero-3-phosphoethanolamine. O-1-Alk-1-enyl-2-acyl-sn-glycero-3-phosphoethanolamine + H2O <=> 1-(1-Alkenyl)-sn-glycero-3-phosphoethanolamine + Carboxylate (R07379, EC 3.1.1.4). Catalysed by phospholipase A1/A2: K663_08380.
3-Fluoro-cis,cis-muconate <=> 4-Fluoromuconolactone (R08116, EC 5.5.1.1). Catalysed by muconate cycloisomerase: K663_21308, K663_22008.
4-Fluoromuconolactone <=> 2-Maleylacetate. 4-Fluoromuconolactone + H2O <=> 2-Maleylacetate + Hydrofluoric acid (R08121, EC 3.1.1.45). Catalysed by carboxymethylenebutenolidase: K663_00160, K663_02545, K663_22013.
Linamarin <=> Acetone cyanohydrin. Linamarin + H2O <=> Acetone cyanohydrin + beta-D-Glucose (R10040, EC 3.2.1.21). Catalysed by beta-glucosidase: K663_00995, K663_01000, K663_03115.
Propan-2-ol <=> Acetone. Propan-2-ol + NAD+ <=> Acetone + NADH + H+ (R10703, EC 1.1.1.-). Catalysed by alcohol dehydrogenase: K663_08725.
(S)-2-Aminobutanoate <=> 2-Oxobutanoate. (S)-2-Aminobutanoate + 2-Oxoglutarate <=> 2-Oxobutanoate + L-Glutamate (R10991, EC 2.6.1.42). Catalysed by branched-chain amino acid aminotransferase: K663_15530.
(S)-2-Aminobutanoate <=> gamma-L-Glutamyl-L-2-aminobutyrate. ATP + L-Glutamate + (S)-2-Aminobutanoate <=> ADP + Orthophosphate + gamma-L-Glutamyl-L-2-aminobutyrate (R10993, EC 6.3.2.2). Catalysed by glutamate---cysteine ligase: K663_15790.
gamma-L-Glutamyl-L-2-aminobutyrate <=> Ophthalmate. ATP + gamma-L-Glutamyl-L-2-aminobutyrate + Glycine <=> ADP + Orthophosphate + Ophthalmate (R10994, EC 6.3.2.3). Catalysed by glutathione synthase: K663_13485.
H. pylori KDO2-lipid IVA <=> Stearoyl-KDO2-lipid IVA. Octadecanoyl-[acyl-carrier protein] + H. pylori KDO2-lipid IVA <=> Stearoyl-KDO2-lipid IVA + Acyl-carrier protein (R12193, EC 2.3.1.-). Catalysed by Kdo2-lipid IVA lauroyltransferase/acyltransferase: K663_07385.
Acyl-[acyl-carrier protein] <=> Acyl phosphate. Acyl-[acyl-carrier protein] + Orthophosphate <=> Acyl phosphate + Acyl-carrier protein (R12240, EC 2.3.1.274). Catalysed by phosphate acyltransferase: K663_02695.
Daidzin <=> Daidzein. Daidzin + H2O <=> Daidzein + beta-D-Glucose (R13051, EC 3.2.1.21). Catalysed by beta-glucosidase: K663_00995, K663_01000, K663_03115.
Acyl-[acyl-carrier protein] + Malonyl-[acyl-carrier protein] <=> 3-Oxoacyl-[acyl-carrier protein] + CO2 + Acyl-carrier protein (R02768, EC 2.3.1.179). Catalysed by 3-oxoacyl-[acyl-carrier-protein] synthase II: K663_09990.
1,3,4,6-Tetrachloro-1,4-cyclohexadiene + H2O <=> 2,4,5-Trichloro-2,5-cyclohexadiene-1-ol + Hydrochloric acid (R05369, EC 3.8.1.5). Catalysed by haloalkane dehalogenase: K663_20098, K663_22528, K663_22543.
2,4,5-Trichloro-2,5-cyclohexadiene-1-ol + H2O <=> 2,5-Dichloro-2,5-cyclohexadiene-1,4-diol + Hydrochloric acid (R05370, EC 3.8.1.5). Catalysed by haloalkane dehalogenase: K663_20098, K663_22528, K663_22543.
Lindane <=> gamma-Pentachlorocyclohexene + Hydrochloric acid (R05386, EC 4.5.1.-). Catalysed by gamma-hexachlorocyclohexane dehydrochlorinase: K663_22178.
gamma-Pentachlorocyclohexene <=> 1,3,4,6-Tetrachloro-1,4-cyclohexadiene + Hydrochloric acid (R05387, EC 4.5.1.-). Catalysed by gamma-hexachlorocyclohexane dehydrochlorinase: K663_22178.

Other genes on the map:
K663_16951: cbb3-type cytochrome c oxidase subunit I [K00404; EC 7.1.1.9]
K663_16956: cbb3-type cytochrome c oxidase subunit II [K00405]
K663_16966: cb-type cytochrome c oxidase subunit III [K00406]
K663_16961: Cbb3-type cytochrome oxidase subunit 3 [K00407]
K663_12965: ubiquinol-cytochrome c reductase iron-sulfur subunit [K00411; EC 7.1.1.8]
K663_12960: ubiquinol-cytochrome c reductase cytochrome b subunit [K00412]
K663_12955: cytochrome c1 [K00413]
K663_01135: cyd operon protein YbgT [K00424; EC 7.1.1.7]
K663_08580: cyd operon protein YbgT [K00424; EC 7.1.1.7]
K663_10460: F0F1 ATP synthase subunit A [K02108]
K663_10445: ATP synthase subunit b [K02109]
K663_10450: H+transporting two-sector ATPase subunit B/B' [K02109]
K663_10455: F-type H+-transporting ATPase subunit c [K02110]
K663_04500: F0F1 ATP synthase subunit alpha [K02111; EC 7.1.2.2, 7.2.2.1]
K663_04490: F0F1 ATP synthase subunit beta [K02112; EC 7.1.2.2, 7.2.2.1]
K663_04505: F0F1 ATP synthase subunit delta [K02113]
atpC (K663_04485): F0F1 ATP synthase subunit epsilon [K02114]
K663_04495: F0F1 ATP synthase subunit gamma [K02115]
K663_01775: cytochrome C oxidase assembly protein [K02258]
K663_01760: cytochrome c oxidase subunit I [K02274; EC 7.1.1.9]
K663_14550: cytochrome c oxidase subunit I [K02274; EC 7.1.1.9]
K663_01755: cytochrome c oxidase subunit II [K02275; EC 7.1.1.9]
K663_04780: putative cytochrome c oxidase subunit II [K02275; EC 7.1.1.9]
K663_14545: cytochrome c oxidase subunit II [K02275; EC 7.1.1.9]
K663_01780: cytochrome c oxidase subunit III [K02276; EC 7.1.1.9]
K663_14555: cytochrome c oxidase subunit III [K02276; EC 7.1.1.9]
K663_14560: cytochrome c oxidase subunit III [K02276; EC 7.1.1.9]
K663_14565: hypothetical protein [K02277; EC 7.1.1.9]
K663_06355: cytochrome o ubiquinol oxidase subunit III (Ubiquinol oxidase chain C) [K02299]
K663_06350: cytochrome ubiquinol oxidase subunit IV [K02300]
K663_12095: cell division protein FtsI [K03587; EC 3.4.16.4]
K663_09350: monofunctional biosynthetic peptidoglycan transglycosylase [K03814; EC 2.4.99.28]
K663_21943: vanillate monooxygenase oxidoreductase subunit [K03863]
K663_19498: FAD-dependent pyridine nucleotide-disulfide [K03885; EC 1.6.5.9]
K663_00135: penicillin-binding protein [K05366; EC 2.4.99.28, 3.4.16.4]
K663_02985: penicillin binding protein 1A [K05366; EC 2.4.99.28, 3.4.16.4]
K663_06145: penicillin-binding protein 1A family [K05366; EC 2.4.99.28, 3.4.16.4]
K663_08140: penicillin-binding protein 2 [K05515; EC 3.4.16.4]
K663_07590: serine-type D-Ala-D-Ala carboxypeptidase [K07258; EC 3.4.16.4]
K663_04785: putative cytochrome c [K08738]
K663_13665: cytochrome c [K08738]
K663_14570: cytochrome c [K08738]
K663_04775: cytochrome c oxidase subunit I [K15408; EC 7.1.1.9]
K663_11900: ceramide reductase [K28561; EC 1.-.-.-]

Modules complete in this genome:
Valine/isoleucine biosynthesis, pyruvate => valine / 2-oxobutanoate => isoleucine (M00019)
Serine biosynthesis, glycerate-3P => serine (M00020)
Cysteine biosynthesis, serine => cysteine (M00021)
Shikimate pathway, phosphoenolpyruvate + erythrose-4P => chorismate (M00022)
Tryptophan biosynthesis, chorismate => tryptophan (M00023)
Histidine biosynthesis, PRPP => histidine (M00026)
Ornithine biosynthesis, glutamate => ornithine (M00028)
De novo purine biosynthesis, PRPP + glutamine => IMP (M00048)
Adenine ribonucleotide biosynthesis, IMP => ADP,ATP (M00049)
Guanine ribonucleotide biosynthesis, IMP => GDP,GTP (M00050)
Pyrimidine ribonucleotide biosynthesis, UMP => UDP/UTP,CDP/CTP (M00052)
Cytochrome c oxidase, cbb3-type (M00156)
Polyamine biosynthesis, arginine => ornithine => putrescine (M00134)
Ectoine biosynthesis, aspartate => ectoine (M00033)
Deoxyribonucleotide biosynthesis, ADP/GDP/CDP/UDP => dATP/dGTP/dCTP/dUTP (M00053)
beta-Oxidation, acyl-CoA synthesis (M00086)
Glucuronate degradation, glucuronate => pyruvate + glyceraldehyde-3P (M00061)
Cytochrome bd ubiquinol oxidase (M00153)
NADH:quinone oxidoreductase, prokaryotes (M00144)
Succinate dehydrogenase, prokaryotes (M00149)
Citrate cycle, first carbon oxidation, oxaloacetate => 2-oxoglutarate (M00010)
Citrate cycle, second carbon oxidation, 2-oxoglutarate => oxaloacetate (M00011)
Glyoxylate cycle (M00012)
Glycolysis, core module involving three-carbon compounds (M00002)
Gluconeogenesis, oxaloacetate => fructose-6P (M00003)
PRPP biosynthesis, ribose-5P => PRPP (M00005)
Glycolysis (Embden-Meyerhof pathway), glucose => pyruvate (M00001)
NAD biosynthesis, aspartate => quinolinate => NAD (M00115)
Glutathione biosynthesis, glutamate => glutathione (M00118)
Pentose phosphate pathway, non-oxidative phase, fructose-6P => ribose-5P (M00007)
Entner-Doudoroff pathway, glucose-6P => glyceraldehyde-3P + pyruvate (M00008)
Citrate cycle (TCA cycle, Krebs cycle) (M00009)
Proline biosynthesis, glutamate => proline (M00015)
Lysine biosynthesis, succinyl-DAP pathway, aspartate => lysine (M00016)
Threonine biosynthesis, aspartate => homoserine => threonine (M00018)
Coenzyme A biosynthesis, pantothenate => CoA (M00120)
Cobalamin biosynthesis, cobyrinate a,c-diamide => cobalamin (M00122)
Biotin biosynthesis, pimeloyl-ACP/CoA => biotin (M00123)
Lycopene biosynthesis, geranylgeranyl-PP => lycopene (M00097)
Propanoyl-CoA metabolism, propanoyl-CoA => succinyl-CoA (M00741)
Assimilatory sulfate reduction, sulfate => H2S (M00176)
Cytochrome bc1 complex respiratory unit (M00151)
Cytochrome c oxidase, prokaryotes (M00155)
UDP-Glc biosynthesis, Glc => UDP-Glc (M00549)
Glycine cleavage system (M00621)
Cytochrome o ubiquinol oxidase (M00417)
Assimilatory nitrate reduction, nitrate => ammonia (M00531)
Isoleucine biosynthesis, threonine => 2-oxobutanoate => isoleucine (M00570)
F-type ATPase, prokaryotes and chloroplasts (M00157)
Phosphate acetyltransferase-acetate kinase pathway, acetyl-CoA => acetate (M00579)
Leucine biosynthesis, 2-oxoisovalerate => 2-oxoisocaproate (M00432)
Fatty acid biosynthesis, initiation (M00082)
Fatty acid biosynthesis, elongation (M00083)
CAM (Crassulacean acid metabolism), dark (M00168)
Pyruvate oxidation, pyruvate => acetyl-CoA (M00307)
beta-Oxidation (M00087)
Phosphatidylcholine (PC) biosynthesis, PE => PC (M00091)
Phosphatidylethanolamine (PE) biosynthesis, PA => PS => PE (M00093)
CAM (Crassulacean acid metabolism), light (M00169)
Arginine biosynthesis, ornithine => arginine (M00844)
dTDP-L-Rha biosynthesis, Glc-1P => dTDP-L-Rha (M00793)
Glycogen biosynthesis, glucose-1P => glycogen/starch (M00854)
Lipoic acid biosynthesis, plants and bacteria, octanoyl-ACP => dihydrolipoyl-E2/H (M00881)
Molybdenum cofactor biosynthesis, GTP => molybdenum cofactor (M00880)
Pyrimidine deoxyribonucleotide biosynthesis, UDP => dTTP (M00938)
Proline degradation, proline => glutamate (M00970)
Cobalamin biosynthesis, aerobic, uroporphyrinogen III => precorrin 2 => cobyrinate a,c-diamide (M00925)
UDP-GlcNAc biosynthesis, prokaryotes, Fru-6P => UDP-GlcNAc (M00909)
Adenine ribonucleotide degradation, AMP => Urate (M00958)
UDP-MurNAc biosynthesis, Fru-6P => UDP-MurNAc (M00995)
GDP-L-Fuc biosynthesis, GDP-Man => GDP-L-Fuc (M01016)
UDP-GlcA/GalA biosynthesis, UDP-Glc => UDP-GlcA => UDP-GalA (M00999)
GDP-L-Col biosynthesis, GDP-Man => GDP-L-Col (M01017)
UDP-ManNAcA biosynthesis, UDP-GlcNAc => UDP-ManNAcA (M01014)
Zeaxanthin biosynthesis, lycopene => beta-carotene => zeaxanthin (M01045)
GDP-Man biosynthesis, Fru-6P => GDP-Man (M01000)

Related pathways:
Glycolysis / Gluconeogenesis; Citrate cycle (TCA cycle); Pentose phosphate pathway; Pentose and glucuronate interconversions; Fructose and mannose metabolism; Galactose metabolism; Ascorbate and aldarate metabolism; Fatty acid biosynthesis; Fatty acid degradation; Steroid biosynthesis; Secondary bile acid biosynthesis; Ubiquinone and other terpenoid-quinone biosynthesis; Oxidative phosphorylation; Arginine biosynthesis; Purine metabolism; Pyrimidine metabolism; Alanine, aspartate and glutamate metabolism; Glycine, serine and threonine metabolism; Monobactam biosynthesis; Cysteine and methionine metabolism; Valine, leucine and isoleucine degradation; Valine, leucine and isoleucine biosynthesis; Lysine biosynthesis; Lysine degradation; Arginine and proline metabolism; Carbapenem biosynthesis; Histidine metabolism; Tyrosine metabolism; Phenylalanine metabolism; Chlorocyclohexane and chlorobenzene degradation; Benzoate degradation; Fluorobenzoate degradation; Tryptophan metabolism; Phenylalanine, tyrosine and tryptophan biosynthesis; Novobiocin biosynthesis; beta-Alanine metabolism; Taurine and hypotaurine metabolism; Selenocompound metabolism; Cyanoamino acid metabolism; D-Amino acid metabolism; Glutathione metabolism; Starch and sucrose metabolism; Amino sugar and nucleotide sugar metabolism; Streptomycin biosynthesis; Polyketide sugar unit biosynthesis; Acarbose and validamycin biosynthesis; Lipopolysaccharide biosynthesis; O-Antigen nucleotide sugar biosynthesis; Exopolysaccharide biosynthesis; Peptidoglycan biosynthesis; Teichoic acid biosynthesis; Glycerolipid metabolism; Inositol phosphate metabolism; Glycerophospholipid metabolism; Ether lipid metabolism; alpha-Linolenic acid metabolism; Pyruvate metabolism; Xylene degradation; Toluene degradation; Chloroalkane and chloroalkene degradation; Naphthalene degradation; Aminobenzoate degradation; Glyoxylate and dicarboxylate metabolism; Nitrotoluene degradation; Propanoate metabolism; Styrene degradation; Butanoate metabolism; C5-Branched dibasic acid metabolism; One carbon pool by folate; Methane metabolism; Carbon fixation by Calvin cycle; Other carbon fixation pathways; Thiamine metabolism; Riboflavin metabolism; Vitamin B6 metabolism; Nicotinate and nicotinamide metabolism; Pantothenate and CoA biosynthesis; Biotin metabolism; Lipoic acid metabolism; Folate biosynthesis; Atrazine degradation; Porphyrin metabolism; Terpenoid backbone biosynthesis; Limonene degradation; Carotenoid biosynthesis; Pinene, camphor and geraniol degradation; Nitrogen metabolism; Sulfur metabolism; Caprolactam degradation; Degradation of flavonoids; Steroid degradation; Biosynthesis of various plant secondary metabolites; Biosynthesis of unsaturated fatty acids
